# O-Antigen repeat unit biosynthesis - Bacillus velezensis NAU-B3
KEGG pathway bamb00542
Organism: Bacillus velezensis NAU-B3 (Prokaryotes > Bacteria > Bacilli > Bacillus)
Derived from the reference map by orthology, which does not show that the pathway is active here.
Class: Metabolism > Glycan biosynthesis and metabolism

[Genes]
* tagO (BAPNAU_3465): UDP-N-acetylglucosamine:undecaprenyl-P N-acetylglucosaminyl 1-P transferase [K02851; EC 2.7.8.33, 2.7.8.35]
